# Thiamine metabolism - Yersinia enterocolitica WA
KEGG pathway yew00730
Organism: Yersinia enterocolitica WA (Prokaryotes > Bacteria > Enterobacteria > Yersinia)
Projected from a reference pathway through KEGG orthologs, so not all of it need apply to this organism.
Class: Metabolism > Metabolism of cofactors and vitamins

## Thiamine biosynthesis, prokaryotes, AIR (+ DXP/tyrosine) => TMP/TPP (module M00127, complete in this genome)
1) Sulfur-carrier protein => Adenylyl-[sulfur-carrier protein]. Sulfur-carrier protein + ATP <=> Adenylyl-[sulfur-carrier protein] + Diphosphate (R07459, EC 2.7.7.73). Catalysed by sulfur carrier protein ThiS adenylyltransferase: CH47_3185.
2) Adenylyl-[sulfur-carrier protein] => Thiocarboxy-[sulfur-carrier protein]. [Enzyme]-S-sulfanylcysteine + Adenylyl-[sulfur-carrier protein] + Reduced acceptor <=> AMP + Thiocarboxy-[sulfur-carrier protein] + [Enzyme]-cysteine + Acceptor (R07461, EC 2.8.1.4). Catalysed by tRNA uracil 4-sulfurtransferase: thiI (CH47_2525).
3) New starting compound: L-Tyrosine => Iminoglycine. L-Tyrosine + S-Adenosyl-L-methionine + Reduced acceptor <=> Iminoglycine + 4-Cresol + 5'-Deoxyadenosine + L-Methionine + Acceptor (R10246, EC 4.1.99.19). Catalysed by 2-iminoacetate synthase: thiH (CH47_3188).
4) 1-Deoxy-D-xylulose 5-phosphate + Iminoglycine + Thiocarboxy-[sulfur-carrier protein] => 2-[(2R,5Z)-2-Carboxy-4-methylthiazol-5(2H)-ylidene]ethyl phosphate. 1-Deoxy-D-xylulose 5-phosphate + Iminoglycine + Thiocarboxy-[sulfur-carrier protein] <=> 2-[(2R,5Z)-2-Carboxy-4-methylthiazol-5(2H)-ylidene]ethyl phosphate + Sulfur-carrier protein + 2 H2O (R10247, EC 2.8.1.10). Catalysed by thiazole synthase: thiG (CH47_3187).
5) 2-[(2R,5Z)-2-Carboxy-4-methylthiazol-5(2H)-ylidene]ethyl phosphate => 2-(2-Carboxy-4-methylthiazol-5-yl)ethyl phosphate. Reaction R09977. No gene is listed for this step.
6) New starting compound: Aminoimidazole ribotide => 4-Amino-2-methyl-5-(phosphooxymethyl)pyrimidine. Aminoimidazole ribotide + S-Adenosyl-L-methionine <=> 4-Amino-2-methyl-5-(phosphooxymethyl)pyrimidine + 5'-Deoxyadenosine + L-Methionine + Formate + CO (R03472, EC 4.1.99.17). Catalysed by phosphomethylpyrimidine synthase: thiC (CH47_3183).
7) 4-Amino-2-methyl-5-(phosphooxymethyl)pyrimidine => 4-Amino-5-hydroxymethyl-2-methylpyrimidine diphosphate. ATP + 4-Amino-2-methyl-5-(phosphooxymethyl)pyrimidine <=> ADP + 4-Amino-5-hydroxymethyl-2-methylpyrimidine diphosphate (R04509, EC 2.7.4.7). Catalysed by hydroxymethylpyrimidine/phosphomethylpyrimidine kinase: thiD (CH47_504).
8) 4-Amino-5-hydroxymethyl-2-methylpyrimidine diphosphate + 2-(2-Carboxy-4-methylthiazol-5-yl)ethyl phosphate => Thiamin monophosphate. 4-Amino-5-hydroxymethyl-2-methylpyrimidine diphosphate + 2-(2-Carboxy-4-methylthiazol-5-yl)ethyl phosphate <=> Thiamin monophosphate + Diphosphate + CO2 (R10712, EC 2.5.1.3). Catalysed by thiamine-phosphate pyrophosphorylase: thiE (CH47_3184).
9) Thiamin monophosphate => Thiamin diphosphate. ATP + Thiamin monophosphate <=> ADP + Thiamin diphosphate (R00617, EC 2.7.4.16). Catalysed by thiamine-monophosphate kinase: thiL (CH47_2530).

## Thiamine salvage pathway, HMP/HET => TMP (module M00899, complete in this genome)
1) 5-(2-Hydroxyethyl)-4-methylthiazole => 4-Methyl-5-(2-phosphooxyethyl)thiazole. ATP + 5-(2-Hydroxyethyl)-4-methylthiazole <=> ADP + 4-Methyl-5-(2-phosphooxyethyl)thiazole (R04448, EC 2.7.1.50). Catalysed by hydroxyethylthiazole kinase: thiM (CH47_12).
2) New starting compound: 4-Amino-5-hydroxymethyl-2-methylpyrimidine => 4-Amino-2-methyl-5-(phosphooxymethyl)pyrimidine. ATP + 4-Amino-5-hydroxymethyl-2-methylpyrimidine <=> ADP + 4-Amino-2-methyl-5-(phosphooxymethyl)pyrimidine (R03471, EC 2.7.1.49). Catalysed by hydroxymethylpyrimidine/phosphomethylpyrimidine kinase: thiD.
3) 4-Amino-2-methyl-5-(phosphooxymethyl)pyrimidine => 4-Amino-5-hydroxymethyl-2-methylpyrimidine diphosphate. Reaction R04509 (thiD), as in step 7 of module M00127.
4) 4-Amino-5-hydroxymethyl-2-methylpyrimidine diphosphate + 4-Methyl-5-(2-phosphooxyethyl)thiazole => Thiamin monophosphate. 4-Amino-5-hydroxymethyl-2-methylpyrimidine diphosphate + 4-Methyl-5-(2-phosphooxyethyl)thiazole <=> Diphosphate + Thiamin monophosphate (R03223, EC 2.5.1.3). Catalysed by thiamine-phosphate pyrophosphorylase: thiE.

## Further reactions
Thiamin monophosphate => Thiamine. Thiamin monophosphate + H2O <=> Thiamine + Orthophosphate (R02135, EC 3.1.3.1, 3.1.3.100). Catalysed by alkaline phosphatase: phoA (CH47_1503); ribosome biogenesis GTPase / thiamine phosphate phosphatase: rsgA (CH47_3106).
Thiamin diphosphate => Thiamin monophosphate. Thiamin diphosphate + H2O <=> Thiamin monophosphate + Orthophosphate (R00615, EC 3.6.1.-). Catalysed by ribosome biogenesis GTPase / thiamine phosphate phosphatase: rsgA.
Thiamin diphosphate => Thiamin triphosphate. Thiamin diphosphate + ADP <=> Thiamin triphosphate + AMP (R11319, EC 2.7.4.3). Catalysed by adenylate kinase: adk (CH47_2464).
Thiamine => Thiamin monophosphate. ATP + Thiamine <=> ADP + Thiamin monophosphate (R02134, EC 2.7.1.89). Catalysed by thiamine kinase: thiK (CH47_1101).
D-Glyceraldehyde 3-phosphate + Pyruvate => 1-Deoxy-D-xylulose 5-phosphate. Pyruvate + D-Glyceraldehyde 3-phosphate <=> 1-Deoxy-D-xylulose 5-phosphate + CO2 (R05636, EC 2.2.1.7). Catalysed by 1-deoxy-D-xylulose-5-phosphate synthase: dxs (CH47_2528).
[Enzyme]-cysteine + L-Cysteine => [Enzyme]-S-sulfanylcysteine. [Enzyme]-cysteine + L-Cysteine <=> [Enzyme]-S-sulfanylcysteine + L-Alanine (R07460, EC 2.8.1.7). Catalysed by cysteine desulfurase: iscS (CH47_472).

## Modules complete in this genome
Thiamine biosynthesis, prokaryotes, AIR (+ DXP/tyrosine) => TMP/TPP (M00127)
Thiamine salvage pathway, HMP/HET => TMP (M00899)
